A KEGG organism pathway
Organism: Paenarthrobacter sp. R1 (Prokaryotes > Bacteria > Actinomycetota > Paenarthrobacter)
Derived from the reference map by orthology, which does not show that the pathway is active here.
Only part of this genome's gene assignments is listed here.

Reaction sequence 1:
Step 1: D-Fructose 6-phosphate => D-Glucosamine 6-phosphate. L-Glutamine + D-Fructose 6-phosphate <=> L-Glutamate + D-Glucosamine 6-phosphate (R00768, EC 2.6.1.16). Catalysed by glutamine---fructose-6-phosphate transaminase (isomerizing): glmS (QN084_04370).
Step 2: D-Glucosamine 6-phosphate => alpha-D-Glucosamine 1-phosphate. alpha-D-Glucosamine 1-phosphate <=> D-Glucosamine 6-phosphate (R02060, EC 5.4.2.10). Catalysed by phosphoglucosamine mutase: glmM (QN084_04385).
Step 3: alpha-D-Glucosamine 1-phosphate => N-Acetyl-alpha-D-glucosamine 1-phosphate. Acetyl-CoA + alpha-D-Glucosamine 1-phosphate <=> CoA + N-Acetyl-alpha-D-glucosamine 1-phosphate (R05332, EC 2.3.1.157). Catalysed by bifunctional UDP-N-acetylglucosamine pyrophosphorylase / glucosamine-1-phosphate N-acetyltransferase: glmU (QN084_18075).
Step 4: N-Acetyl-alpha-D-glucosamine 1-phosphate => UDP-N-acetyl-alpha-D-glucosamine. UTP + N-Acetyl-alpha-D-glucosamine 1-phosphate <=> Diphosphate + UDP-N-acetyl-alpha-D-glucosamine (R00416, EC 2.7.7.23). Catalysed by bifunctional UDP-N-acetylglucosamine pyrophosphorylase / glucosamine-1-phosphate N-acetyltransferase: glmU.
Step 5: UDP-N-acetyl-alpha-D-glucosamine => UDP-N-acetyl-3-(1-carboxyvinyl)-D-glucosamine. Phosphoenolpyruvate + UDP-N-acetyl-alpha-D-glucosamine <=> UDP-N-acetyl-3-(1-carboxyvinyl)-D-glucosamine + Orthophosphate (R00660, EC 2.5.1.7). Catalysed by UDP-N-acetylglucosamine 1-carboxyvinyltransferase: murA (QN084_02340), QN084_08070.
Step 6: UDP-N-acetyl-3-(1-carboxyvinyl)-D-glucosamine => UDP-N-acetylmuramate. UDP-N-acetylmuramate + NAD+ <=> UDP-N-acetyl-3-(1-carboxyvinyl)-D-glucosamine + NADH + H+ (R03191, EC 1.3.1.98). Catalysed by UDP-N-acetylmuramate dehydrogenase: QN084_04865. Alternatively: UDP-N-acetylmuramate + NADP+ <=> UDP-N-acetyl-3-(1-carboxyvinyl)-D-glucosamine + NADPH + H+ (R03192, EC 1.3.1.98). Catalysed by UDP-N-acetylmuramate dehydrogenase: QN084_04865.

Reaction sequence 2:
Step 1: alpha-D-Glucose => alpha-D-Glucose 6-phosphate. ATP + alpha-D-Glucose <=> ADP + alpha-D-Glucose 6-phosphate (R01786, EC 2.7.1.2). Catalysed by glucokinase: QN084_15220, QN084_18585, QN084_19620, QN084_20445. Alternatively: Polyphosphate + alpha-D-Glucose <=> Polyphosphate + alpha-D-Glucose 6-phosphate (R02189, EC 2.7.1.63). Catalysed by polyphosphate glucokinase: QN084_19810.
Step 2: alpha-D-Glucose 6-phosphate => D-Glucose 1-phosphate. D-Glucose 1-phosphate <=> alpha-D-Glucose 6-phosphate (R00959, EC 5.4.2.2). Catalysed by phosphoglucomutase: pgm (QN084_11175).
Step 3: D-Glucose 1-phosphate => UDP-glucose. UTP + D-Glucose 1-phosphate <=> Diphosphate + UDP-glucose (R00289, EC 2.7.7.9). Catalysed by UTP--glucose-1-phosphate uridylyltransferase: galU (QN084_04155).

Reaction sequence 3:
Step 1: D-Glucose 1-phosphate => dTDP-glucose. dTTP + D-Glucose 1-phosphate <=> Diphosphate + dTDP-glucose (R02328, EC 2.7.7.24). Catalysed by glucose-1-phosphate thymidylyltransferase: rfbA (QN084_22235).
Step 2: dTDP-glucose => dTDP-4-oxo-6-deoxy-D-glucose. dTDP-glucose <=> dTDP-4-oxo-6-deoxy-D-glucose + H2O (R06513, EC 4.2.1.46). Catalysed by dTDP-glucose 4,6-dehydratase: rfbB (QN084_22230).
Step 3: dTDP-4-oxo-6-deoxy-D-glucose <=> dTDP-4-dehydro-beta-L-rhamnose (R06514, EC 5.1.3.13). Catalysed by dTDP-4-dehydrorhamnose 3,5-epimerase/reductase: QN084_22225.
Step 4: dTDP-4-dehydro-beta-L-rhamnose => dTDP-L-rhamnose. dTDP-L-rhamnose + NADP+ <=> dTDP-4-dehydro-beta-L-rhamnose + NADPH + H+ (R02777, EC 1.1.1.133). Catalysed by dTDP-4-dehydrorhamnose 3,5-epimerase/reductase: QN084_22225.

Reaction sequence 4:
Step 1: D-Fructose 6-phosphate <=> D-Mannose 6-phosphate. D-Mannose 6-phosphate <=> D-Fructose 6-phosphate (R00772, EC 5.3.1.8). Catalysed by mannose-6-phosphate isomerase: manA (QN084_17915).
Step 2: D-Mannose 6-phosphate <=> D-Mannose 1-phosphate (R01818, EC 5.4.2.8). Catalysed by phosphomannomutase: QN084_15280, QN084_18275, QN084_20835.
Step 3: D-Mannose 1-phosphate => GDP-mannose. GTP + D-Mannose 1-phosphate <=> Diphosphate + GDP-mannose (R00885, EC 2.7.7.13). Catalysed by mannose-1-phosphate guanylyltransferase: QN084_17650.

Reaction sequence 5:
Step 1: alpha-D-Galactose => alpha-D-Galactose 1-phosphate. ATP + alpha-D-Galactose <=> ADP + alpha-D-Galactose 1-phosphate (R01092, EC 2.7.1.6). Catalysed by galactokinase: galK (QN084_17805).
Step 2: alpha-D-Galactose 1-phosphate => UDP-alpha-D-galactose. UDP-glucose + alpha-D-Galactose 1-phosphate <=> D-Glucose 1-phosphate + UDP-alpha-D-galactose (R00955, EC 2.7.7.12). Catalysed by UDPglucose--hexose-1-phosphate uridylyltransferase: galT (QN084_17810).

Reaction sequence 6:
Step 1: UDP-N-acetyl-alpha-D-glucosamine <=> UDP-N-acetyl-D-mannosamine (R00420, EC 5.1.3.14). Catalysed by UDP-N-acetylglucosamine 2-epimerase (non-hydrolysing): wecB (QN084_05455).
Step 2: UDP-N-acetyl-D-mannosamine => UDP-N-acetyl-D-mannosaminouronate. UDP-N-acetyl-D-mannosamine + 2 NAD+ + H2O <=> UDP-N-acetyl-D-mannosaminouronate + 2 NADH + 2 H+ (R03317, EC 1.1.1.336). Catalysed by UDP-N-acetyl-D-mannosaminuronic acid dehydrogenase: wecC (QN084_05475).

Reaction sequence 7:
Step 1: UDP-glucose <=> UDP-alpha-D-galactose (R00291, EC 5.1.3.2). Catalysed by UDP-glucose 4-epimerase: galE (QN084_03850), QN084_11305, galE (QN084_22945).
Step 2: UDP-alpha-D-galactose <=> UDP-alpha-D-galactofuranose (R00505, EC 5.4.99.9). Catalysed by UDP-galactopyranose mutase: glf (QN084_03240).

Reaction sequence 8 (genes listed for only part of it):
Step 1: Sedoheptulose 7-phosphate <=> D-glycero-beta-D-manno-Heptose 7-phosphate (R05645, EC 5.3.1.28). Catalysed by D-sedoheptulose 7-phosphate isomerase: QN084_11280, QN084_17050.
Step 2: D-glycero-beta-D-manno-Heptose 7-phosphate => D-glycero-beta-D-manno-Heptose 1,7-bisphosphate. ATP + D-glycero-beta-D-manno-Heptose 7-phosphate <=> ADP + D-glycero-beta-D-manno-Heptose 1,7-bisphosphate (R05646, EC 2.7.1.167). Catalysed by D-beta-D-heptose 7-phosphate kinase / D-beta-D-heptose 1-phosphate adenosyltransferase: rfaE2 (QN084_11285), rfaE2 (QN084_11300).
Step 3: D-glycero-beta-D-manno-Heptose 1,7-bisphosphate => D-glycero-beta-D-manno-Heptose 1-phosphate. D-glycero-beta-D-manno-Heptose 1,7-bisphosphate + H2O <=> D-glycero-beta-D-manno-Heptose 1-phosphate + Orthophosphate (R05647, EC 3.1.3.82). Catalysed by D-glycero-D-manno-heptose 1,7-bisphosphate phosphatase: QN084_11260.
Step 4: D-glycero-beta-D-manno-Heptose 1-phosphate => ADP-D-glycero-beta-D-manno-heptose. ATP + D-glycero-beta-D-manno-Heptose 1-phosphate <=> Diphosphate + ADP-D-glycero-beta-D-manno-heptose (R05644, EC 2.7.7.70). Catalysed by D-beta-D-heptose 7-phosphate kinase / D-beta-D-heptose 1-phosphate adenosyltransferase: rfaE2.
Step 5: ADP-D-glycero-beta-D-manno-heptose => ADP-L-glycero-beta-D-manno-heptose. Reaction R05176.

Reaction sequence 9 (genes listed for only part of it):
Step 1: Sedoheptulose 7-phosphate <=> D-glycero-alpha-D-manno-Heptose 7-phosphate (R09769, EC 5.3.1.28). Catalysed by D-sedoheptulose 7-phosphate isomerase: QN084_11280, QN084_17050.
Step 2: D-glycero-alpha-D-manno-Heptose 7-phosphate => D-glycero-alpha-D-manno-Heptose 1,7-bisphosphate. Reaction R09770.
Step 3: D-glycero-alpha-D-manno-Heptose 1,7-bisphosphate => D-glycero-alpha-D-manno-Heptose 1-phosphate. D-glycero-alpha-D-manno-Heptose 1,7-bisphosphate + H2O <=> D-glycero-alpha-D-manno-Heptose 1-phosphate + Orthophosphate (R09771, EC 3.1.3.83). Catalysed by D-glycero-D-manno-heptose 1,7-bisphosphate phosphatase: QN084_11260.
Step 4: D-glycero-alpha-D-manno-Heptose 1-phosphate => GDP-D-glycero-alpha-D-manno-heptose. Reaction R09772.

Further reactions:
* UDP-2-acetamido-3-amino-2,3-dideoxy-alpha-D-glucuronate => UDP-2,3-diacetamido-2,3-dideoxy-alpha-D-glucuronate. Acetyl-CoA + UDP-2-acetamido-3-amino-2,3-dideoxy-alpha-D-glucuronate <=> CoA + UDP-2,3-diacetamido-2,3-dideoxy-alpha-D-glucuronate (R10100, EC 2.3.1.201). Catalysed by UDP-2-acetamido-3-amino-2,3-dideoxy-glucuronate N-acetyltransferase: QN084_03255.
* D-Glucose 1-phosphate => ADP-glucose. ATP + D-Glucose 1-phosphate <=> Diphosphate + ADP-glucose (R00948, EC 2.7.7.27). Catalysed by glucose-1-phosphate adenylyltransferase: glgC (QN084_22095).
* alpha-D-Glucose 6-phosphate <=> D-Fructose 6-phosphate (R13199, EC 5.3.1.9). Catalysed by glucose-6-phosphate isomerase: QN084_21900.
* UDP-L-arabinose <=> UDP-L-arabinofuranose (R09009, EC 5.4.99.9). Catalysed by UDP-galactopyranose mutase: glf.
* D-Fructose => D-Fructose 6-phosphate. ATP + D-Fructose <=> ADP + D-Fructose 6-phosphate (R00760, EC 2.7.1.4). Catalysed by fructokinase: QN084_09325, QN084_11085, QN084_13730.

Name of this pathway: Biosynthesis of nucleotide sugars - Paenarthrobacter sp. R1
KEGG pathway phrz01250
Class: Pathway map

Modules complete in this genome:
* UDP-Glc biosynthesis, Glc => UDP-Glc (M00549)
* UDP-Gal biosynthesis, Gal => UDP-Gal (M00554)
* dTDP-L-Rha biosynthesis, Glc-1P => dTDP-L-Rha (M00793)
* UDP-GlcNAc biosynthesis, prokaryotes, Fru-6P => UDP-GlcNAc (M00909)
* UDP-MurNAc biosynthesis, Fru-6P => UDP-MurNAc (M00995)
* UDP-ManNAcA biosynthesis, UDP-GlcNAc => UDP-ManNAcA (M01014)
* UDP-Galf biosynthesis, UDP-Glc => UDP-Galf (M01004)
* GDP-Man biosynthesis, Fru-6P => GDP-Man (M01000)
